One subsystem of Eubacterium rectale (franciscozorrilla/Chalmers-iGEM2018), a genome-scale metabolic model of an organism or community that the file does not name: 8 reactions.

1. Biomass(Protein)
   0.492 L-Alanine + 0.268 L-Arginine + 0.433 L-Asparagine + 0.446 L-Aspartate + 39.94 ATP + 0.048 L-Cysteine + 0.318 L-Glutamine + 0.497 L-Glutamate + 0.462 Glycine + 0.178 L-Histidine + 0.658 L-Isoleucine + 0.699 L-Leucine + 0.576 L-Lysine + 0.202 L-Methionine + 0.343 L-Phenylalanine + 0.246 L-Proline + 0.469 L-Serine + 0.443 L-Threonine + 0.057 L-Tryptophan + 0.298 L-Tyrosine + 0.514 L-Valine → 39.94 ADP + 39.94 Phosphate + Protein  (c_ere)

2. Biomass and Maintenance
   20 ATP + 20 H2O + 0.4 Protein + 0.031 DNA + 0.12 RNA + 0.07 Lipid + 0.24 Cellwall + 0.14 Pool → 20 ADP + 20 Phosphate + Biomassere  (c_ere)

3. Biomass(DNA)
   4.39 ATP + 0.676 dATP + 0.33 dCTP + 0.33 dGTP + 0.676 dTTP → 4.39 ADP + 4.39 Phosphate + DNA  (c_ere)

4. Biomass(RNA)
   1.756 ATP + 0.496 CTP + 0.496 GTP + 0.496 UTP → 1.25 ADP + 1.25 Phosphate + RNA  (c_ere)

5. Biomass(lipid)
   0.4588 Phosphatidylglycerol + 1,2-Dihexadecanoyl-sn-glycerol + 0.0574 cardiolipin → Lipid  (c_ere)

6. Biomass(Cell wall)
   0.363 Crosslinked peptideglycan → Cellwall  (c_ere)

7. Biomass(pool)
   0.1161 L-Alanine + 0.0288 L-Arginine + 0.5959 L-Aspartate + 0.0008 ATP + 0.0086 L-Glutamine + 0.5256 L-Glutamate + 0.0398 Glycine + 0.0169 L-Histidine + 0.0481 L-Isoleucine + 0.0222 L-Leucine + 0.0405 L-Lysine + 0.0222 L-Methionine + 0.0043 L-Phenylalanine + 0.9947 Phosphate + 0.1293 L-Proline + 0.0756 L-Serine + 0.0156 L-Threonine + 0.0017 L-Tryptophan + 0.0162 L-Valine → Pool  (c_ere)

8. Biomass and Maintenance
   ATP + H2O → ADP + Phosphate  (c_ere)

Subsystem: Biomass synthesis